AGORA2 Staphylococcus capitis CR0101: Biotin metabolism
Organism: Staphylococcus capitis CR0101
4 reactions and 6 genes.

1. biotin-[acetyl-CoA-carboxylase] ligase, irreversible, EC 6.2.1.11, 6.3.4.9, 6.3.4.10, 6.3.4.11, 6.3.4.15
   Biotinyl-5-AMP + Diphosphate -> ATP + Biotin + H+  (cytosol)
   Genes: g.209242.CDS.587 or g.209242.CDS.26

2. biotin-carboxyl-carrier-protein:carbon-dioxide ligase (ADP-forming)
   Holocarboxylase (biotin covalent bound to Lys residue of apoC) + ATP + Bicarbonate -> ADP + Carboxybiotin-carboxyl-carrier protein + H+ + phosphate  (cytosol)
   Genes: g.209242.CDS.862 and g.209242.CDS.587 and g.209242.CDS.587 and g.209242.CDS.974

3. Biotinidase (Biotin), EC 3.5.1.12
   Biocytin + H2O -> Biotin + L-lysine  (cytosol)
   Genes: g.209242.CDS.1140

4. Biotin synthase, EC 2.8.1.6
   S-Adenosyl-L-methionine + Dethiobiotin + Sulfur -> Biotin + 5-Deoxyadenosine + H+ + L-methionine  (cytosol)
   Genes: g.209242.CDS.1207